Model Exported from COBRA Toolbox (emilpaulitz/PCM): MetaCyc:UDP-alpha-D-glucose biosynthesis
Organism: an organism or community that the file does not name
6 reactions and 2 genes.

1. Phosphoglucomutase, EC 5.4.2.2
   beta-D-glucose 6-phosphate + 0.0396092 prot_G01426 → Glucose 1-phosphate  (chloroplast)
   Genes: ATBur_0_5G50720

2. Phosphoglucomutase (reversible), EC 5.4.2.2
   Glucose 1-phosphate + 0.116774 prot_G01426 → beta-D-glucose 6-phosphate  (chloroplast)
   Genes: ATBur_0_5G50720

3. alpha-D-glucose 1,6-phosphomutase, EC 5.4.2.2
   2 H+, proton + Glucose 1-phosphate + 0.116774 prot_G01426 → D-Glucose 6-phosphate  (chloroplast)
   Genes: ATBur_0_5G50720

4. alpha-D-glucose 1,6-phosphomutase (reversible), EC 5.4.2.2
   D-Glucose 6-phosphate + 0.0396092 prot_G01426 → 2 H+, proton + Glucose 1-phosphate  (chloroplast)
   Genes: ATBur_0_5G50720

5. UDPG pyrophosphorylase, EC 2.7.7.9
   Uridine triphosphate + H+, proton + Glucose 1-phosphate + 0.0365105 prot_G00883 → Diphosphate, Pyrophosphate + UDP-Glucose  (chloroplast)
   Genes: ATBur_0_3G51180

6. UDPG pyrophosphorylase (reversible), EC 2.7.7.9
   Diphosphate, Pyrophosphate + UDP-Glucose + 0.0365105 prot_G00883 → Uridine triphosphate + H+, proton + Glucose 1-phosphate  (chloroplast)
   Genes: ATBur_0_3G51180

Genes: ATBur_0_5G50720, ATBur_0_3G51180